Pathway: Inositol phosphate metabolism - Pseudomonas aeruginosa c7447m
KEGG pathway paec00562
Organism: Pseudomonas aeruginosa c7447m (Prokaryotes > Bacteria > other Gammaproteobacteria > Pseudomonas)
Genes are placed on KEGG's reference pathway by orthology. The organism may not use every step.
Class: Metabolism > Carbohydrate metabolism

[Reactions]
  1D-myo-Inositol 3-phosphate => myo-Inositol. 1D-myo-Inositol 3-phosphate + H2O <=> myo-Inositol + Orthophosphate (R01187, EC 3.1.3.25). Catalysed by myo-inositol-1(or 4)-monophosphatase: M802_3941.
  1-Phosphatidyl-D-myo-inositol => Inositol 1-phosphate. 1-Phosphatidyl-D-myo-inositol + H2O <=> Inositol 1-phosphate + 1,2-Diacyl-sn-glycerol (R03332, EC 3.1.4.3). Catalysed by phospholipase C: M802_3437, M802_867.
  Inositol 1-phosphate => myo-Inositol. Inositol 1-phosphate + H2O <=> myo-Inositol + Orthophosphate (R01185, EC 3.1.3.25). Catalysed by myo-inositol-1(or 4)-monophosphatase: M802_3941.
  3-Oxopropanoate => Acetyl-CoA. 3-Oxopropanoate + CoA + NAD+ <=> Acetyl-CoA + CO2 + NADH + H+ (R00705, EC 1.2.1.18, 1.2.1.27). Catalysed by malonate-semialdehyde dehydrogenase (acetylating) / methylmalonate-semialdehyde dehydrogenase: mmsA (M802_136), mmsA (M802_3691), mmsA (M802_769).
  3-Oxopropanoate => Acetyl-CoA. 3-Oxopropanoate + CoA + NADP+ <=> Acetyl-CoA + CO2 + NADPH + H+ (R00706, EC 1.2.1.18). Catalysed by malonate-semialdehyde dehydrogenase (acetylating) / methylmalonate-semialdehyde dehydrogenase: mmsA.
  Glycerone phosphate => D-Glyceraldehyde 3-phosphate. D-Glyceraldehyde 3-phosphate <=> Glycerone phosphate (R01015, EC 5.3.1.1). Catalysed by triosephosphate isomerase (TIM): tpiA (M802_4911).
  myo-Inositol 4-phosphate => myo-Inositol. myo-Inositol 4-phosphate + H2O <=> myo-Inositol + Orthophosphate (R01186, EC 3.1.3.25). Catalysed by myo-inositol-1(or 4)-monophosphatase: M802_3941.

[Compounds on the reference map, across all species]
Acetyl-CoA; D-Glucose 6-phosphate; Glycerone phosphate; D-Glyceraldehyde 3-phosphate; myo-Inositol; D-Glucuronate; 3-Oxopropanoate; D-Tagaturonate; 1,2-Diacyl-sn-glycerol; 2,4,6/3,5-Pentahydroxycyclohexanone; Inositol 1-phosphate; 1-Phosphatidyl-D-myo-inositol; Phytic acid; 1D-myo-Inositol 1,4-bisphosphate; 1D-myo-Inositol 1,3,4-trisphosphate; D-myo-Inositol 1,4,5-trisphosphate; 1D-myo-Inositol 1,3,4,5-tetrakisphosphate; 1-Phosphatidyl-1D-myo-inositol 4-phosphate; 1D-myo-Inositol 1,3,4,5,6-pentakisphosphate; myo-Inositol 4-phosphate; D-Bornesitol; L-Bornesitol; 1D-myo-Inositol 3-phosphate; D-myo-Inositol 1,3-bisphosphate; D-myo-Inositol 3,4-bisphosphate; 3D-3,5/4-Trihydroxycyclohexane-1,2-dione; 1D-myo-Inositol 1,3,4,6-tetrakisphosphate; 1D-myo-Inositol 3,4,5,6-tetrakisphosphate; 1-Phosphatidyl-1D-myo-inositol 3-phosphate; D-myo-Inositol 1,2,4,5,6-pentakisphosphate; Inositol 1,2,3,5,6-pentakisphosphate; 1-Phosphatidyl-D-myo-inositol 4,5-bisphosphate; Phosphatidylinositol-3,4,5-trisphosphate; scyllo-Inositol; 2-Deoxy-5-keto-D-gluconic acid; 2-Deoxy-5-keto-D-gluconic acid 6-phosphate; 1-Diphosinositol pentakisphosphate; 5-PP-InsP5; 1-Phosphatidyl-1D-myo-inositol 3,4-bisphosphate; 1D-myo-Inositol 1,4,5,6-tetrakisphosphate; 1-Phosphatidyl-1D-myo-inositol 3,5-bisphosphate; 1-Phosphatidyl-1D-myo-inositol 5-phosphate; 5-Deoxy-D-glucuronate; CDP-1L-myo-inositol; Bis(1L-myo-inositol)-3,1'-phosphate 1-phosphate; 1D-chiro-Inositol; 1-Keto-D-chiro-inositol; 1D-myo-Inositol 1,5-bis(diphosphate) 2,3,4,6-tetrakisphosphate; 3-Dehydro-scyllo-inosose; 5-Dehydro-L-gluconate

[Related pathways]
  Glycolysis / Gluconeogenesis; Citrate cycle (TCA cycle); Pentose and glucuronate interconversions; Glycerophospholipid metabolism
